# Cardiolipin Biosynthesis CL(14:0/14:0/14:0/18:0) (SMP0096167, PW097190)

Organism: Drosophila melanogaster
Category: Metabolic

## Reactions
1. NADH + Dihydroxyacetone phosphate + Hydrogen Ion => NAD + Glycerol 3-phosphate; enzyme: Glycerol-3-phosphate dehydrogenase [NAD(+)], cytoplasmic (Gpdh)
2. Tetradecanoyl-CoA + Glycerol 3-phosphate => Coenzyme A + LPA(14:0/0:0); enzyme: BcDNA.GH07066 (mino)
3. LPA(14:0/0:0) + Tetradecanoyl-CoA => Coenzyme A + PA(14:0/14:0); enzyme: 1-acyl-sn-glycerol-3-phosphate acyltransferase (Agpat1)
4. Transport: PA(14:0/14:0) [Mitochondrial Outer Membrane] => PA(14:0/14:0) [Mitochondrial Inner Membrane]
5. PA(14:0/14:0) + Cytidine triphosphate => CDP-DG(14:0/14:0) + Pyrophosphate; enzyme: Phosphatidate cytidylyltransferase (CdsA-RA); EC 2.7.7.41
6. CDP-DG(14:0/14:0) + Glycerol 3-phosphate => Cytidine monophosphate + PGP(14:0/14:0); enzyme: CDP-diacylglycerol--glycerol-3-phosphate 3-phosphatidyltransferase (PL D); EC 2.7.8.5
7. Water + PGP(14:0/14:0) => PG(14:0/14:0) + Phosphate; enzyme: Phosphatidylglycerophosphatase and protein-tyrosine phosphatase 1 (PTPMT1)
8. CDP-DG(14:0/18:0) + PG(14:0/14:0) => Cytidine monophosphate + CL(14:0/14:0/14:0/18:0); enzyme: Probable cardiolipin synthase (CMP-forming) (CLS)

## Linked pathways
Glycolysis via Dihydroxyacetone phosphate

## Proteins
Phosphatidate cytidylyltransferase (CdsA-RA, B6IDT4); BcDNA.GH07066 (mino, Q9Y137); 1-acyl-sn-glycerol-3-phosphate acyltransferase (Agpat1, Q9VYJ4); Glycerol-3-phosphate dehydrogenase [NAD(+)], cytoplasmic (Gpdh, Q9VML0); CDP-diacylglycerol--glycerol-3-phosphate 3-phosphatidyltransferase (PL D, Q9VE36); Phosphatidylglycerophosphatase and protein-tyrosine phosphatase 1 (PTPMT1, Q9VCI6); Probable cardiolipin synthase (CMP-forming) (CLS, Q9VBN4)

## Metabolites
CDP-DG(14:0/14:0); CDP-DG(14:0/18:0); CL(14:0/14:0/14:0/18:0); Coenzyme A; Cytidine monophosphate; Cytidine triphosphate; Dihydroxyacetone phosphate; Glycerol 3-phosphate; Hydrogen Ion; LPA(14:0/0:0); NAD; NADH; PA(14:0/14:0); PG(14:0/14:0); PGP(14:0/14:0); Phosphate; Pyrophosphate; Tetradecanoyl-CoA; Water

## Description
Cardiolipin (CL) is an important component of the inner mitochondrial membrane where it constitutes about 20% of the total lipid composition. It is essential for the optimal function of numerous enzymes that are involved in mitochondrial energy metabolism (Wikipedia). Cardiolipin biosynthesis occurs mainly in the mitochondria, but there also exists an alternative synthesis route for CDP-diacylglycerol that takes place in the endoplasmic reticulum. This second route may supplement this pathway. All membrane-localized enzymes are coloured dark green in the image. First, dihydroxyacetone phosphate (or glycerone phosphate) from glycolysis is used by the cytosolic enzyme glycerol-3-phosphate dehydrogenase [NAD(+)] to synthesize sn-glycerol 3-phosphate. Second, the mitochondrial outer membrane enzyme glycerol-3-phosphate acyltransferase esterifies an acyl-group to the sn-1 position of sn-glycerol 3-phosphate to form 1-acyl-sn-glycerol 3-phosphate (lysophosphatidic acid or LPA). Third, the enzyme 1-acyl-sn-glycerol-3-phosphate acyltransferase converts LPA into phosphatidic acid (PA or 1,2-diacyl-sn-glycerol 3-phosphate) by esterifying an acyl-group to the sn-2 position of the glycerol backbone. PA is then transferred to the inner mitochondrial membrane to continue cardiolipin synthesis. Fourth, magnesium-dependent phosphatidate cytidylyltransferase catalyzes the conversion of PA into CDP-diacylglycerol. Fifth, CDP-diacylglycerol--glycerol-3-phosphate 3-phosphatidyltransferase synthesizes phosphatidylglycerophosphate (PGP). Sixth, phosphatidylglycerophosphatase and protein-tyrosine phosphatase dephosphorylates PGP to form phosphatidylglycerol (PG). Last, cardiolipin synthase catalyzes the synthesis of cardiolipin by transferring a phosphatidyl group from a second CDP-diacylglycerol to PG. It requires a divalent metal cation cofactor.